Retinol metabolism in Levilactobacillus brevis
Subsystem of Lactobacillus brevis strain 47f (Tjmoutinho/Lactobacillus), a genome-scale metabolic model of Levilactobacillus brevis. It holds 4 reactions and 5 genes.
The model file names no subsystems; reactions are grouped by the subsystem or pathway that their identifiers have in BiGG, VMH, KEGG or MetaCyc, so a group may be only a fragment of its pathway.

reaction | equation | compartment | EC | gene rule | PMID
Palmitoyl-CoA:retinol O-acyltransferase | Palmitoyl-CoA + Retinol ⇌ CoA + Retinol palmitate | cytosol | 2.3.1.76 | 1580__SBML_DOT:SBML_DOT__peg_._1602 | -
Acyl-CoA:retinol O-acyltransferase | Retinol + Acyl-CoA ⇌ CoA + H+ + Retinyl ester | cytosol | 2.3.1.76 | 1580__SBML_DOT:SBML_DOT__peg_._1602 | -
Retinol:NAD+ oxidoreductase | NAD + Retinol ⇌ NADH + H+ + Retinal | cytosol | 1.1.1.1, 1.1.1.105 | 1580__SBML_DOT:SBML_DOT__peg_._1497 or 1580__SBML_DOT:SBML_DOT__peg_._326 or 1580__SBML_DOT:SBML_DOT__peg_._468 or 1580__SBML_DOT:SBML_DOT__peg_._605 | -
Palmitoyl-CoA:retinol O-acyltransferase | Palmitoyl-CoA + 11-cis-Retinol ⇌ CoA + 11-cis-Retinyl palmitate | cytosol | 2.3.1.76 | 1580__SBML_DOT:SBML_DOT__peg_._1602 | -